Oxford Tomato Core Model (nadinetoepfer/mmon-gcm): 5-aminoimidazole ribonucleotide biosynthesis II
Organism: an organism or community that the file does not name
5 reactions.

- 0.8 PRPP + 0.2 aPRPP + L-Glutamine + H2O -> 2.15 H+ + L-Glutamate + 0.5 5-P-BETA-D-RIBOSYL-AMINE + 0.55 PPi + 0.5 5-P-BETA-D-RIBOSYL-AMINE + 0.45 bPPI in the plastid. PRPPAMIDOTRANS-RXN:Amidophosphoribosyltransferase (EC 2.4.2.14), no gene assigned.
- 0.18 H+ + 0.9 ATP + 0.1 aATP + 0.5 5-P-BETA-D-RIBOSYL-AMINE + 0.5 5-P-BETA-D-RIBOSYL-AMINE + Glycine -> 0.42 5-PHOSPHO-RIBOSYL-GLYCINEAMIDE + 0.2 aADP + 0.8 ADP + 0.58 5-PHOSPHO-RIBOSYL-GLYCINEAMIDE + Pi in the plastid. GLYRIBONUCSYN-RXN:Phosphoribosylamine--glycine ligase (EC 6.3.4.13), no gene assigned.
- 10-FORMYL-THF + 0.58 5-PHOSPHO-RIBOSYL-GLYCINEAMIDE + 0.42 5-PHOSPHO-RIBOSYL-GLYCINEAMIDE -> 5-P-RIBOSYL-N-FORMYLGLYCINEAMIDE + Tetrahydrofolate + 0.58 H+ in the plastid. GART-RXN:Phosphoribosylglycinamide formyltransferase (EC 2.1.2.2), no gene assigned.
- 0.1 aATP + H2O + 0.9 ATP + 5-P-RIBOSYL-N-FORMYLGLYCINEAMIDE + L-Glutamine -> 0.8 ADP + 1.7 H+ + Pi + L-Glutamate + 0.2 aADP + 0.2 5-PHOSPHORIBOSYL-N-FORMYLGLYCINEAMIDINE + 0.8 5-PHOSPHORIBOSYL-N-FORMYLGLYCINEAMIDINE in the plastid. FGAMSYN-RXN:phosphoribosylformylglycinamidine synthetase (EC 6.3.5.3), no gene assigned.
- 0.1 aATP + 0.8 5-PHOSPHORIBOSYL-N-FORMYLGLYCINEAMIDINE + 0.9 ATP + 0.2 5-PHOSPHORIBOSYL-N-FORMYLGLYCINEAMIDINE -> 0.8 ADP + 0.64 H+ + 0.54 5-PHOSPHORIBOSYL-5-AMINOIMIDAZOLE + 0.2 aADP + 0.46 5-PHOSPHORIBOSYL-5-AMINOIMIDAZOLE + Pi in the plastid. AIRS-RXN:NIL (EC 6.3.3.1), no gene assigned.